A KEGG organism pathway
Organism: Bifidobacterium breve 689b (Prokaryotes > Bacteria > Actinomycetota > Bifidobacterium)
Genes are placed on KEGG's reference pathway by orthology. The organism may not use every step.

[Genes]
B689b_0645: DNA polymerase III alpha subunit [K02342; EC 2.7.7.7]
B689b_1327: DNA polymerase III alpha subunit [K02337; EC 2.7.7.7]
B689b_0130: DNA polymerase III subunit gamma/tau [K02343; EC 2.7.7.7]
B689b_0159: DNA polymerase III, delta' subunit [K02341; EC 2.7.7.7]
B689b_1141: DNA polymerase III, delta subunit [K02340; EC 2.7.7.7]
B689b_0002: DNA polymerase III, beta chain [K02338; EC 2.7.7.7]
B689b_0225: Replicative DNA helicase [K02314; EC 5.6.2.3]
B689b_0542: DNA primase [K02316; EC 2.7.7.101]
B689b_0234: Single-strand DNA binding protein [K03111]
B689b_1496: Single-strand DNA binding protein [K03111]
B689b_1628: Ribonuclease HI [K03469; EC 3.1.26.4]
B689b_0407: Ribonuclease HII [K03470; EC 3.1.26.4]
B689b_0777: DNA polymerase I [K02335; EC 2.7.7.7]
B689b_0678: NAD-dependent DNA ligase [K01972; EC 6.5.1.2]

The pathway described above: DNA replication - Bifidobacterium breve 689b
KEGG pathway bbrv03030
Class: Genetic Information Processing > Replication and repair
